One subsystem of AGORA2 Escherichia coli DEC10A, a genome-scale metabolic model of Escherichia coli DEC10A, version 2.01: 9 reactions and 20 genes.

1. N-acetylglutamate synthase, EC 2.3.1.1
   Acetyl-CoA + L-glutamate -> N-acetyl-L-glutamate(2-) + CoA + H+  (cytosol)
   Genes: 868180.3.3755_1.peg

2. Acetylornithine deacetylase, reversible, EC 3.5.1.14, 3.5.1.16
   N(2)-acetyl-L-ornithine + H2O <-> Acetate + Ornithine  (cytosol)
   Genes: 868180.3.1887_14.peg or 868180.3.2385_10.peg or 868180.3.2386_10.peg or 868180.3.3577_14.peg or 868180.3.4363.peg

3. Glycine Amidinotransferase, Cytosolic, EC 2.1.4.1
   L-arginine + Glycine <-> guanidinoacetic acid + Ornithine  (cytosol)
   Genes: BD17_RS00715 or WP_000130189.1 or BD17_RS25305 or WP_001338929.1 or BD17_RS16575 or BD17_RS05295

4. ornithine carbamoyltransferase, EC 2.1.3.3
   Carbamoyl phosphate + Ornithine <-> L-citrulline + H+ + phosphate  (cytosol)
   Genes: 868180.3.5450_21.peg

5. Ornithine Decarboxylase, EC 4.1.1.17
   H+ + Ornithine -> CO2 + Putrescine  (cytosol)
   Genes: (BD17_RS19525 or WP_000839764.1) or (BD17_RS18720 or WP_001120706.1)

6. Spermidine Synthase, EC 2.5.1.16
   S-Adenosylmethioninamine + Putrescine -> 5-Methylthioadenosine + H+ + Spermidine  (cytosol)
   Genes: BD17_RS01300

7. N-acetyl-g-glutamyl-phosphate reductase, EC 1.2.1.38
   2-acetamido-5-oxopentanoate + NADP+ + phosphate <-> N-acetyl-L-gamma-glutamyl phosphate(3-) + H+ + NADPH  (cytosol)
   Genes: 868180.3.5099_5.peg

8. L-Glutamate 5-Semialdehyde Dehydratase (Spontaneous)
   L-Glutamate 5-semialdehyde -> 1-Pyrroline-5-carboxylate + H2O + H+  (cytosol)

9. L-Glutamine:Pyruvate Aminotransferase, EC 2.6.1.15
   L-glutamine + Pyruvate -> 2-oxoglutaramate + L-alanine  (cytosol)
   Genes: WP_000069226.1

Subsystem: Urea cycle